Primary bile acid biosynthesis in Limosilactobacillus reuteri
Subsystem of 1598.864 (emmamglass/ProbioticsAndWomensHealth), a genome-scale metabolic model of Limosilactobacillus reuteri. It holds 4 reactions and 1 gene.
The model file names no subsystems; reactions are grouped by the subsystem or pathway that their identifiers have in BiGG, VMH, KEGG or MetaCyc, so a group may be only a fragment of its pathway.
Identifiers like lre:Lreu_0730 are KEGG genes, often of other species, which seem to stand in for this genome's matching genes.

1. Glycochenodeoxycholate amidohydrolase (rxn02795_c), EC 3.5.1.24
   Glycochenodeoxycholate + H2O ⇌ Chenodiol + Glycine  (cytosol)
   Genes: lre:Lreu_0730

2. Glycocholate amidohydrolase (rxn04068_c), EC 3.5.1.24
   Glycocholate + H2O ⇌ Cholate + Glycine  (cytosol)
   Genes: lre:Lreu_0730

3. Taurocholate amidohydrolase (rxn02015_c), EC 3.5.1.24
   Taurocholate + H2O ⇌ Taurine + Cholate  (cytosol)
   Genes: lre:Lreu_0730

4. chenodeoxycholoyltaurine amidohydrolase (rxn02796_c), EC 3.5.1.24, 3.5.1.74
   Taurochenodeoxycholate + H2O ⇌ Taurine + Chenodiol  (cytosol)
   Genes: lre:Lreu_0730